GCA_001314995.1 (dienerlab/2026_strain_course): L-tyrosine biosynthesis I
Organism: an organism or community that the file does not name
14 reactions and 4 genes.

1. Chorismate pyruvatemutase (rxn01256_c0), EC 5.4.99.5
   Chorismate → Prephenate  (cytosol)
   Genes: CP012938_1_3977

2. Prephenate:NAD+ oxidoreductase(decarboxylating) (rxn01268_c0), EC 1.3.1.12
   NAD + Prephenate → CO2 + NADH + p-hydroxyphenylpyruvate  (cytosol)
   Genes: CP012938_1_3977

3. L-Tyrosine:2-oxoglutarate aminotransferase (rxn00527_c0), EC 2.6.1.1, 2.6.1.57, 2.6.1.27
   2-Oxoglutarate + L-Tyrosine ⇌ L-Glutamate + p-hydroxyphenylpyruvate  (cytosol)
   Genes: CP012938_1_2358 or CP012938_1_3763 or CP012938_1_896

4. L-Aspartate:2-oxoglutarate aminotransferase (rxn00260_c0), EC 2.6.1.1, 2.6.1.57, 2.6.1.27
   2-Oxoglutarate + L-Aspartate ⇌ L-Glutamate + Oxaloacetate  (cytosol)
   Genes: CP012938_1_2358 or CP012938_1_3763 or CP012938_1_896

5. L-Tryptophan:2-oxoglutarate aminotransferase (rxn00483_c0), EC 2.6.1.1, 2.6.1.57, 2.6.1.27
   2-Oxoglutarate + L-Tryptophan ⇌ L-Glutamate + Indolepyruvate  (cytosol)
   Genes: CP012938_1_2358 or CP012938_1_3763 or CP012938_1_896

6. L-Phenylalanine:2-oxoglutarate aminotransferase (rxn00493_c0), EC 2.6.1.1, 2.6.1.57, 2.6.1.27
   2-Oxoglutarate + L-Phenylalanine ⇌ L-Glutamate + Phenylpyruvate  (cytosol)
   Genes: CP012938_1_2358 or CP012938_1_3763 or CP012938_1_896

7. L-Cysteine:2-oxoglutarate aminotransferase (rxn00647_c0), EC 2.6.1.1, 2.6.1.57, 2.6.1.27
   2-Oxoglutarate + L-Cysteine ⇌ L-Glutamate + Mercaptopyruvate  (cytosol)
   Genes: CP012938_1_2358 or CP012938_1_3763 or CP012938_1_896

8. L-Cysteate:2-oxoglutarate aminotransferase (rxn01757_c0), EC 2.6.1.1, 2.6.1.57, 2.6.1.27
   2-Oxoglutarate + L-Cysteate ⇌ L-Glutamate + 3-Sulfopyruvate  (cytosol)
   Genes: CP012938_1_2358 or CP012938_1_3763 or CP012938_1_896

9. 3-Sulfino-L-alanine:2-oxoglutarate aminotransferase (rxn01906_c0), EC 2.6.1.1, 2.6.1.57, 2.6.1.27
   2-Oxoglutarate + 3-Sulfinoalanine ⇌ L-Glutamate + 3-Sulfinopyruvate  (cytosol)
   Genes: CP012938_1_2358 or CP012938_1_3763 or CP012938_1_896

10. 5-Hydroxy-L-tryptophan:2-oxoglutarate aminotransferase (rxn01947_c0), EC 2.6.1.1, 2.6.1.57, 2.6.1.27
   2-Oxoglutarate + 5-Hydroxy-L-tryptophan ⇌ L-Glutamate + 5-Hydroxyindolepyruvate  (cytosol)
   Genes: CP012938_1_2358 or CP012938_1_3763 or CP012938_1_896

11. 2-keto-4-methylthiobutyrate transamination (rxn05108_c0), EC 2.6.1.1, 2.6.1.57, 2.6.1.27
   L-Glutamate + 4-methylthio 2-oxobutyrate ⇌ 2-Oxoglutarate + L-Methionine  (cytosol)
   Genes: CP012938_1_2358 or CP012938_1_3763 or CP012938_1_896

12. L-erythro-4-Hydroxyglutamate:2-oxoglutarate aminotransferase (rxn15507_c0), EC 2.6.1.1, 2.6.1.57, 2.6.1.27
   2-Oxoglutarate + (2S,4R)-2-amino-4-hydroxypentanedioate ⇌ L-Glutamate + (2R)-2-hydroxy-4-oxopentanedioate  (cytosol)
   Genes: CP012938_1_2358 or CP012938_1_3763 or CP012938_1_896

13. methionine aminotransferase (rxn11208_c0), EC 2.6.1.1, 2.6.1.57, 2.6.1.5, 2.6.1.27
   L-Tyrosine + 4-methylthio 2-oxobutyrate ⇌ L-Methionine + p-hydroxyphenylpyruvate  (cytosol)
   Genes: CP012938_1_2358 or CP012938_1_3763 or CP012938_1_896

14. L-arogenate:2-oxoglutarate aminotransferase (rxn01270_c0), EC 2.6.1.1, 2.6.1.57, 2.6.1.27
   Oxaloacetate + Pretyrosine ⇌ L-Aspartate + Prephenate  (cytosol)
   Genes: CP012938_1_2358 or CP012938_1_3763 or CP012938_1_896